Arginine metabolism in Saccharomyces cerevisiae
Subsystem of S. cerevisiae genome-scale model (bheavner/yeast_models), a genome-scale metabolic model of Saccharomyces cerevisiae. It holds 20 reactions.

- L-asparagine → L-aspartate + NH3 in the cytoplasm. L-asparaginase 2 (EC 3.5.1.1), no gene assigned.
- ATP + L-aspartate + L-citrulline ⇌ AMP + N-(L-arginino)succinate + diphosphate in the cytoplasm. Argininosuccinate synthase (EC 6.3.4.5), no gene assigned.
- N-(L-arginino)succinate ⇌ fumarate + L-arginine in the cytoplasm. Argininosuccinate lyase (EC 4.3.2.1), no gene assigned.
- L-arginine → L-ornithine + urea in the cytoplasm. Arginase (EC 3.5.3.1), no gene assigned.
- carbamoyl phosphate + L-ornithine → L-citrulline + phosphate in the cytoplasm. Ornithine carbamoyltransferase (EC 2.1.3.3), no gene assigned.
- 2-oxoglutarate + L-ornithine → L-glutamate + L-glutamate 5-semialdehyde in the cytoplasm. Ornithine aminotransferase (EC 2.6.1.13), no gene assigned.
- L-ornithine → CO2 + putrescine in the cytoplasm. Ornithine decarboxylase (EC 4.1.1.17), no gene assigned.
- putrescine + S-adenosyl-L-methionine → 5'-S-methyl-5'-thioadenosine + spermidine in the cytoplasm. Spermidine synthase (EC 2.5.1.16), no gene assigned.
- S-adenosylmethioninamine + spermidine → 5'-S-methyl-5'-thioadenosine + spermine in the cytoplasm. Spermine synthase (EC 2.5.1.22), no gene assigned.
- spermidine [cytoplasm] + ubiquinone-9 [mitochondrion] → trimethylenediamine [cytoplasm] + ubiquinols [mitochondrion]. Deoxyhypusine synthase (EC 2.5.1.46), no gene assigned.
- acetyl-CoA + glutamate → CoA + N-acetyl-L-glutamate in the mitochondrion. Amino-acid acetyltransferase (EC 2.3.1.1), no gene assigned.
- ATP + N-acetyl-L-glutamate → ADP + N-acetyl-L-gamma-glutamyl phosphate in the mitochondrion. Acetylglutamate kinase (EC 2.7.2.8), no gene assigned.
- N-acetyl-L-gamma-glutamyl phosphate + NADPH → N-acetyl-L-glutamate 5-semialdehyde + NADP(+) + phosphate in the mitochondrion. N-acetyl-gamma-glutamyl-phosphate reductase (EC 1.2.1.38), no gene assigned.
- glutamate + N-acetyl-L-glutamate 5-semialdehyde → 2-oxoglutarate + N2-acetyl-L-ornithine in the mitochondrion. Acetylornithine aminotransferase, mitochondrial (EC 2.6.1.11), no gene assigned.
- glutamate + N2-acetyl-L-ornithine → L-ornithine + N-acetyl-L-glutamate in the mitochondrion. Glutamate N-acetyltransferase (EC 2.3.1.35), no gene assigned.
- 2 ATP + CO2 + L-glutamine → 2 ADP + carbamoyl phosphate + L-glutamate + phosphate in the cytoplasm. Glutamine-dependent carbamoyl-phosphate synthase (EC 6.3.5.5), no gene assigned.
- 2 ATP + CO2 + L-glutamine → 2 ADP + carbamoyl phosphate + L-glutamate + phosphate in the cytoplasm. Carbamoyl-phosphate synthase arginine-specific large chain (EC 6.3.5.5), no gene assigned.
- S-adenosyl-L-methionine ⇌ CO2 + S-adenosylmethioninamine in the cytoplasm. S-adenosylmethionine decarboxylase proenzyme (EC 4.1.1.50), no gene assigned.
- 4-guanidinobutanamide → 4-guanidinobutanoate + NH3 in the cytoplasm. Probable amidase (EC 3.5.1.4), no gene assigned.
- 4-guanidinobutanamide → 4-guanidinobutanoate + NH3 in the cytoplasm. Probable glutamyl-tRNA(Gln) amidotransferase subunit A, mitochondrial (EC 6.3.5.-), no gene assigned.